Unassigned in an organism or community that the file does not name
Subsystem of 125 (SBRG/bigg_models), a genome-scale metabolic model of an organism or community that the file does not name. It holds 28 reactions and 34 genes.

1. Aconitate isomerase (spontaneous) (ACONIs), EC 5.3.3.7
   trans-Aconitate <-> cis-Aconitate  (cytosol)
   Genes: none (spontaneous)

2. Trans-aconitate methyltransferase (ACONMT), EC 2.1.1.144
   trans-Aconitate + S-Adenosyl-L-methionine -> S-Adenosyl-L-homocysteine + E-3-carboxy-2-pentenedioate 6-methyl ester  (cytosol)
   Genes: ECB_01476

3. Apolipoprotein N-acyltransferase (phosphatidylethanolamine, periplasm) (ALPATE160pp)
   phosphatidylethanolamine (dihexadecanoyl, n-C16:0) + applipoprotein -> 2-Acyl-sn-glycero-3-phosphoethanolamine (n-C16:0) + lipoprotein  (periplasm)
   Genes: ECB_00625 and ECB_01646

4. Apolipoprotein N-acyltransferase (phosphatidylglycerol, periplasm) (ALPATG160pp)
   Phosphatidylglycerol (dihexadecanoyl, n-C16:0) + applipoprotein -> lipoprotein + 2-Acyl-sn-glycero-3-phosphoglycerol (n-C16:0)  (periplasm)
   Genes: ECB_00625 and ECB_01646

5. ATP maintenance requirement (ATPM), EC 3.6.1.15, 3.6.1.3, 3.6.1.5
   H2O + ATP -> ADP + H+ + Phosphate  (cytosol)

6. Catalase (CAT), EC 1.11.1.21, 1.11.1.6
   2 Hydrogen peroxide -> 2 H2O + O2  (cytosol)
   Genes: ECB_01701 or ECB_03828 Closed in the default model.

7. Carbamate kinase (CBMKr), EC 2.7.2.2
   Ammonium + CO2 + ATP <-> Carbamoyl phosphate + ADP + 2 H+  (cytosol)
   Genes: ECB_00471 or ECB_00278 or ECB_02707

8. Choline dehydrogenase (CHOLD), EC 1.1.1, 1.1.1.1
   Choline + NAD+ -> Betaine aldehyde + NADH + H+  (cytosol)
   Genes: ECB_00267

9. Betaine-aldehyde dehydrogenase (BETALDHx), EC 1.2.1.8
   Betaine aldehyde + H2O + NAD+ -> NADH + 2 H+ + Glycine betaine  (cytosol)
   Genes: ECB_00268

10. Betaine-aldehyde dehydrogenase (BETALDHy), EC 1.2.1.8
   Betaine aldehyde + NADP+ + H2O -> 2 H+ + NADPH + Glycine betaine  (cytosol)
   Genes: ECB_00268

11. Cyanide sulfurtransferase (CYANST), EC 2.8.1.1
   Hydrogen cyanide + Thiosulfate -> H+ + Thiocyanate + Sulfite  (cytosol)
   Genes: ECB_03276

12. DsbA protein reoxidation reaction (aerobic) (DSBAO1)
   Ubiquinone-8 [cytosol] + periplasmic protein disulfide isomerase I (reduced) [periplasm] -> Ubiquinol-8 [cytosol] + periplasmic protein disulfide isomerase I (oxidized) [periplasm]
   Genes: ECB_03746 and ECB_01160

13. DsbA protein reoxidation reaction (anaerobic) (DSBAO2)
   periplasmic protein disulfide isomerase I (reduced) [periplasm] + Menaquinone 8 [cytosol] -> Menaquinol 8 [cytosol] + periplasmic protein disulfide isomerase I (oxidized) [periplasm]
   Genes: ECB_03746 and ECB_01160

14. DsbC:glutathione thiotransferase (DSBCGT)
   2 Reduced glutathione + protein disulfide isomerase II (oxidized) -> Oxidized glutathione + protein disulfide isomerase II (reduced)  (periplasm)
   Genes: ECB_02725

15. DsbD reductase (DSBDR)
   Reduced thioredoxin + fused thiol:disulfide interchange protein (oxidized) -> Oxidized thioredoxin + fused thiol:disulfide interchange protein (reduced)  (cytosol)
   Genes: (ECB_04006 and ECB_02476) or (ECB_04006 and ECB_03659)

16. DsbG:glutathione thiotransferase (DSBGGT)
   2 Reduced glutathione + periplasmic disulfide isomerase/thiol-disulphide oxidase (oxidized) -> periplasmic disulfide isomerase/thiol-disulphide oxidase (reduced) + Oxidized glutathione  (periplasm)
   Genes: ECB_00573

17. Flavodoxin reductase (NADPH) (FLDR2)
   NADPH + 2 flavodoxin semi oxidized -> H+ + 2 Flavodoxin reduced + NADP+  (cytosol)
   Genes: (ECB_00641 and ECB_03809) or (ECB_02727 and ECB_03809)

18. Glutaredoxin reductase (GRXR), EC 1.8.4.2
   2 Reduced glutathione + glutaredoxin (oxidized) -> Oxidized glutathione + glutaredoxin (reduced)  (cytosol)
   Genes: ECB_01060 or ECB_03468 or ECB_01624 or ECB_00854

19. Glutathione peridoxase (GTHPi), EC 1.11.1.9
   Hydrogen peroxide + 2 Reduced glutathione -> 2 H2O + Oxidized glutathione  (cytosol)
   Genes: ECB_01679

20. HCO3 equilibration reaction (HCO3E), EC 4.2.1.1
   H2O + CO2 <-> H+ + Bicarbonate  (cytosol)
   Genes: ECB_00125 or ECB_00293

21. Oxamate transcarbamoylase (OXAMTC), EC 2.1.3.5
   Phosphate + Oxalureate -> Carbamoyl phosphate + Oxamate  (cytosol)

22. Phosphonate hydrogenase (periplasm) (PPTHpp)
   H2O + Phosphonate -> Phosphate + H2  (periplasm)
   Genes: ECB_00330

23. Uricase (URIC), EC 1.7.3.3
   O2 + 2 H2O + Urate -> Hydrogen peroxide + CO2 + Allantoin  (cytosol)

24. Selenophosphate synthase (SELNPS), EC 2.7.9.3
   H2O + ATP + Selenide -> Selenophosphate + Phosphate + AMP  (cytosol)
   Genes: ECB_01733

25. Superoxide dismutase (SPODM), EC 1.15.1.1
   2 H+ + 2 Superoxide anion -> Hydrogen peroxide + O2  (cytosol)
   Genes: ECB_03794 or ECB_01626 Closed in the default model.

26. Superoxide dismutase (SPODMpp), EC 1.15.1.1
   2 H+ + 2 Superoxide anion -> Hydrogen peroxide + O2  (periplasm)
   Genes: ECB_01616 Closed in the default model.

27. Hydrogen peroxide reductase (thioredoxin) (THIORDXi), EC 1.11.1.15, 1.11.1.16
   Hydrogen peroxide + Reduced thioredoxin -> 2 H2O + Oxidized thioredoxin  (cytosol)
   Genes: (ECB_02372 and ECB_03659) or (ECB_02372 and ECB_02476) or ECB_01679

28. Flavodoxin reductase (NADPH) (FLDR), EC 1.19.1.1, 1.19.1.
   NADPH + H+ + flavodoxin-oxidized -> NADP+ + flavodoxin-reduced  (cytosol)
   Genes: (ECB_00641 and ECB_03809) or (ECB_02727 and ECB_03809)